oleate beta-oxidation in Lachnobacterium bovis C6A12
Subsystem of Lachnobacterium_bovis_C6A12_[LacbovC6A12_FD]-draft (thh32/MiMiC2), a genome-scale metabolic model of Lachnobacterium bovis C6A12. It holds 112 reactions and 5 genes.

1. Butanoate:CoA ligase (AMP-forming), EC 6.2.1.3
   ATP + CoA + Butyrate -> PPi + H+ + AMP + Butyryl-CoA  (cytosol)

2. butanoyl-CoA:acetyl-CoA C-butanoyltransferase, EC 2.3.1.16
   Acetyl-CoA + Butyryl-CoA <-> CoA + 3-Oxohexanoyl-CoA  (cytosol)
   Genes: scaffold00008_22032_20848

3. (S)-Hydroxyhexanoyl-CoA:NAD+ oxidoreductase, EC 1.1.1.35
   NAD + (S)-Hydroxyhexanoyl-CoA <-> H+ + NADH + 3-Oxohexanoyl-CoA  (cytosol)
   Genes: scaffold00008_20719_19877

4. Palmitate:CoA ligase (AMP-forming), EC 6.2.1.3
   ATP + CoA + Palmitate -> PPi + H+ + AMP + Palmitoyl-CoA  (cytosol)

5. Palmitoyl-CoA:oxygen 2-oxidoreductase, EC 1.3.8.8
   H+ + FAD + Palmitoyl-CoA -> FADH2 + (2E)-Hexadecenoyl-CoA  (cytosol)

6. (S)-3-Hydroxyhexadecanoyl-CoA hydro-lyase, EC 4.2.1.17
   (S)-3-Hydroxyhexadecanoyl-CoA <-> H2O + (2E)-Hexadecenoyl-CoA  (cytosol)
   Genes: scaffold00008_20719_19877 and scaffold00012_92589_93359

7. (S)-3-Hydroxybutanoyl-CoA:NAD+ oxidoreductase, EC 1.1.1.35
   NAD + (S)-3-Hydroxybutyryl-CoA <-> H+ + NADH + Acetoacetyl-CoA  (cytosol)
   Genes: scaffold00008_20719_19877

8. Acetyl-CoA:acetyl-CoA C-acetyltransferase, EC 2.3.1.16, 2.3.1.9
   2 Acetyl-CoA <-> CoA + Acetoacetyl-CoA  (cytosol)
   Genes: scaffold00008_22032_20848

9. 2-Methylpropanoyl-CoA:oxygen 2,3-oxidoreductase, EC 1.3.8.1
   O2 + 2 Isobutyryl-CoA -> 2 H2O + 2 Methacrylyl-CoA  (cytosol)
   Genes: scaffold00008_17784_16798 and scaffold00008_19839_18688

10. (S)-3-Hydroxyisobutyryl-CoA hydro-lyase, EC 4.2.1.17
   H2O + Methacrylyl-CoA <-> (S)-3-Hydroxyisobutyryl-CoA  (cytosol)
   Genes: scaffold00008_20719_19877 and scaffold00012_92589_93359

11. Enoyl-CoA hydratase, EC 4.2.1.17
   H2O + H+ + Methacrylyl-CoA <-> 3-Hydroxyisobutyryl-CoA  (cytosol)
   Genes: scaffold00008_20719_19877 and scaffold00012_92589_93359

12. (S)-3-Hydroxybutanoyl-CoA hydro-lyase, EC 4.2.1.55
   (S)-3-Hydroxybutyryl-CoA <-> H2O + Crotonyl-CoA  (cytosol)

13. Butanoyl-CoA:oxygen 2-oxidoreductase, EC 1.3.8.1
   Crotonyl-CoA + FADH2 -> H+ + FAD + Butyryl-CoA  (cytosol)
   Genes: scaffold00008_17784_16798 and scaffold00008_19839_18688

14. (3R)-3-Hydroxybutanoyl-CoA hydro-lyase, EC 4.2.1.55
   (R)-3-Hydroxybutanoyl-CoA <-> H2O + Crotonyl-CoA  (cytosol)

15. rxn03874, EC 4.2.1.55
   H2O + H+ + Crotonyl-CoA <-> 3-Hydroxybutanoyl-CoA  (cytosol)

16. 3-Hydroxypropionyl-CoA hydro-lyase, EC 4.2.1.17
   3-Hydroxypropanoyl-CoA <-> H2O + Acrylyl-CoA  (cytosol)
   Genes: scaffold00008_20719_19877 and scaffold00012_92589_93359

17. (S)-2-methylbutanoyl-CoA:oxygen 2,3-oxidoreductase, EC 1.3.8.1
   O2 + 2 2-Methylbutyryl-CoA -> 2 H2O + 2 Tiglyl-CoA  (cytosol)
   Genes: scaffold00008_17784_16798 and scaffold00008_19839_18688

18. (2S,3S)-3-Hydroxy-2-methylbutanoyl-CoA hydro-liase, EC 4.2.1.17
   2-methyl-3-hydroxy-butyryl-CoA <-> H2O + Tiglyl-CoA  (cytosol)
   Genes: scaffold00008_20719_19877 and scaffold00012_92589_93359

19. Enoyl-CoA-hydratase-1, EC 4.2.1.17
   H2O + H+ + Tiglyl-CoA <-> 3-Hydroxy-2-methyl-butyryl-CoA  (cytosol)
   Genes: scaffold00008_20719_19877 and scaffold00012_92589_93359

20. 3-cis-Dodecenoyl-CoA delta3-cis-delta2-trans-isomerase, EC 5.3.3.8
   (3Z)-Dodecenoyl-CoA <-> H+ + (2E)-Dodecenoyl-CoA  (cytosol)
   Genes: scaffold00008_20719_19877

21. Lauroyl-CoA:(acceptor) 2,3-oxidoreductase, EC 1.3.8.8
   H+ + FAD + Lauroyl-CoA <-> FADH2 + (2E)-Dodecenoyl-CoA  (cytosol)

22. (S)-3-Hydroxydodecanoyl-CoA hydro-lyase, EC 4.2.1.17
   (S)-3-Hydroxydodecanoyl-CoA <-> H2O + (2E)-Dodecenoyl-CoA  (cytosol)
   Genes: scaffold00008_20719_19877 and scaffold00012_92589_93359

23. 3-Hydroxyisopentyl-CoA hydro-lyase, EC 4.2.1.17
   3-Hydroxyisovaleryl-CoA <-> H2O + H+ + Dimethylacryloyl-CoA  (cytosol)
   Genes: scaffold00008_20719_19877 and scaffold00012_92589_93359

24. 3-methylcrotonyl-CoA:acetyl-CoA C-acyltransferase, EC 2.3.1.16
   CoA + 5-Methyl-3-oxo-4-hexenoyl-CoA <-> H+ + Acetyl-CoA + Dimethylacryloyl-CoA  (cytosol)
   Genes: scaffold00008_22032_20848

25. acetyl-CoA:propanoyl-CoA 2-C-acetyltransferase, EC 2.3.1.16
   Acetyl-CoA + Propionyl-CoA <-> CoA + 2-Methylacetoacetyl-CoA  (cytosol)
   Genes: scaffold00008_22032_20848

26. Octanoyl-CoA:acetyl-CoA C-acyltransferase, EC 2.3.1.16
   Acetyl-CoA + Octanoyl-CoA <-> CoA + 3-Oxodecanoyl-CoA  (cytosol)
   Genes: scaffold00008_22032_20848

27. (S)-Hydroxydecanoyl-CoA:NAD+ oxidoreductase, EC 1.1.1.35
   NAD + (S)-Hydroxydecanoyl-CoA <-> H+ + NADH + 3-Oxodecanoyl-CoA  (cytosol)
   Genes: scaffold00008_20719_19877

28. myristoyl-CoA:acetylCoA C-myristoyltransferase, EC 2.3.1.16
   Acetyl-CoA + Myristoyl-CoA <-> CoA + 3-Oxopalmitoyl-CoA  (cytosol)
   Genes: scaffold00008_22032_20848

29. (S)-3-Hydroxyhexadecanoyl-CoA:NAD+ oxidoreductase, EC 1.1.1.35
   NAD + (S)-3-Hydroxyhexadecanoyl-CoA <-> H+ + NADH + 3-Oxopalmitoyl-CoA  (cytosol)
   Genes: scaffold00008_20719_19877

30. Decanoyl-CoA:acetyl-CoA C-acyltransferase, EC 2.3.1.16
   Acetyl-CoA + Decanoyl-CoA <-> CoA + 3-Oxododecanoyl-CoA  (cytosol)
   Genes: scaffold00008_22032_20848

31. (S)-3-Hydroxydodecanoyl-CoA:NAD+ oxidoreductase, EC 1.1.1.35
   NAD + (S)-3-Hydroxydodecanoyl-CoA <-> H+ + NADH + 3-Oxododecanoyl-CoA  (cytosol)
   Genes: scaffold00008_20719_19877

32. Hexanoyl-CoA:acetyl-CoA C-acyltransferase, EC 2.3.1.16
   Acetyl-CoA + Hexanoyl-CoA <-> CoA + 3-Oxooctanoyl-CoA  (cytosol)
   Genes: scaffold00008_22032_20848

33. (S)-Hydroxyoctanoyl-CoA:NAD+ oxidoreductase, EC 1.1.1.35
   NAD + (S)-Hydroxyoctanoyl-CoA <-> H+ + NADH + 3-Oxooctanoyl-CoA  (cytosol)
   Genes: scaffold00008_20719_19877

34. rxn03796, EC 2.3.1.16
   CoA + Benzoyl acetyl-CoA <-> H+ + Acetyl-CoA + Benzoyl-CoA  (cytosol)
   Genes: scaffold00008_22032_20848

35. Acyl-CoA:acetyl-CoA C-acyltransferase, EC 2.3.1.16
   Acetyl-CoA + Acyl-CoA <-> CoA + 3-Oxoacyl-CoA  (cytosol)
   Genes: scaffold00008_22032_20848

36. (3S)-3-Hydroxyacyl-CoA:NAD+ oxidoreductase, EC 1.1.1.35
   NAD + (S)-3-Hydroxyacyl-CoA <-> H+ + NADH + 3-Oxoacyl-CoA  (cytosol)
   Genes: scaffold00008_20719_19877

37. Lauroyl-CoA:acetyl-CoA C-acyltransferase, EC 2.3.1.16
   Acetyl-CoA + Lauroyl-CoA <-> CoA + 3-Oxotetradecanoyl-CoA  (cytosol)
   Genes: scaffold00008_22032_20848

38. (S)-3-Hydroxytetradecanoyl-CoA:NAD+ oxidoreductase, EC 1.1.1.35
   H+ + NADH + 3-Oxotetradecanoyl-CoA -> NAD + (S)-3-Hydroxytetradecanoyl-CoA  (cytosol)
   Genes: scaffold00008_20719_19877

39. (S)-3-Hydroxytetradecanoyl-CoA hydro-lyase, EC 4.2.1.17
   (S)-3-Hydroxytetradecanoyl-CoA <-> H2O + (2E)-Tetradecenoyl-CoA  (cytosol)
   Genes: scaffold00008_20719_19877 and scaffold00012_92589_93359

40. Tetradecanoyl-CoA:(acceptor) 2,3-oxidoreductase, EC 1.3.8.8
   H+ + FAD + Myristoyl-CoA <-> FADH2 + (2E)-Tetradecenoyl-CoA  (cytosol)

41. rxn07681, EC 2.3.1.16
   Acetyl-CoA + OPC6-CoA <-> CoA + 3-Oxo-OPC8-CoA  (cytosol)
   Genes: scaffold00008_22032_20848

42. rxn07680, EC 1.1.1.35
   NAD + 3-Hydroxy-OPC8-CoA <-> H+ + NADH + 3-Oxo-OPC8-CoA  (cytosol)
   Genes: scaffold00008_20719_19877

43. rxn07685, EC 2.3.1.16
   Acetyl-CoA + OPC4-CoA <-> CoA + 3-Oxo-OPC6-CoA  (cytosol)
   Genes: scaffold00008_22032_20848

44. rxn07684, EC 1.1.1.35
   NAD + 3-Hydroxy-OPC6-CoA <-> H+ + NADH + 3-Oxo-OPC6-CoA  (cytosol)
   Genes: scaffold00008_20719_19877

45. rxn07689, EC 2.3.1.16
   Acetyl-CoA + (+)-7-Isojasmonic acid CoA <-> CoA + 3-Oxo-OPC4-CoA  (cytosol)
   Genes: scaffold00008_22032_20848

46. rxn07688, EC 1.1.1.35
   NAD + 3-Hydroxy-OPC4-CoA <-> H+ + NADH + 3-Oxo-OPC4-CoA  (cytosol)
   Genes: scaffold00008_20719_19877

47. rxn07727, EC 2.3.1.16
   Acetyl-CoA + (4Z,7Z,10Z,13Z,16Z,19Z)-Docosahexaenoyl-CoA <-> CoA + (6Z,9Z,12Z,15Z,18Z,21Z)-3-Oxotetracosahexa-6,9,12,15,18,21-enoyl-CoA  (cytosol)
   Genes: scaffold00008_22032_20848

48. rxn07726, EC 1.1.1.35, 1.1.1.211
   NAD + (6Z,9Z,12Z,15Z,18Z,21Z)-3-Hydroxytetracosahexa-6,9,12,15,18,21- enoyl-CoA <-> H+ + NADH + (6Z,9Z,12Z,15Z,18Z,21Z)-3-Oxotetracosahexa-6,9,12,15,18,21-enoyl-CoA  (cytosol)
   Genes: scaffold00008_20719_19877

49. rxn07743, EC 2.3.1.16
   Acetyl-CoA + (4Z,7Z,10Z,13Z,16Z)-Docosapentaenoyl-CoA <-> CoA + (6Z,9Z,12Z,15Z,18Z)-3-Oxotetracosapenta-6,9,12,15,18-enoyl-CoA  (cytosol)
   Genes: scaffold00008_22032_20848

50. rxn07742, EC 1.1.1.35, 1.1.1.211
   NAD + (6Z,9Z,12Z,15Z,18Z)-3-Hydroxytetracosapenta-6,9,12,15,18-enoyl-CoA <-> H+ + NADH + (6Z,9Z,12Z,15Z,18Z)-3-Oxotetracosapenta-6,9,12,15,18-enoyl-CoA  (cytosol)
   Genes: scaffold00008_20719_19877

51. 7-methyl-3-oxo-6-octenoyl-CoA:acetyl-CoA C-acyltransferase, EC 2.3.1.16
   CoA + 7-Methyl-3-oxo-6-octenoyl-CoA <-> Acetyl-CoA + 5-Methylhex-4-enoyl-CoA  (cytosol)
   Genes: scaffold00008_22032_20848

52. (S)-Hydroxydecanoyl-CoA hydro-lyase, EC 4.2.1.17
   (S)-Hydroxydecanoyl-CoA <-> H2O + (2E)-Decenoyl-CoA  (cytosol)
   Genes: scaffold00008_20719_19877 and scaffold00012_92589_93359

53. Decanoyl-CoA:(acceptor) 2,3-oxidoreductase, EC 1.3.8.8
   H+ + FAD + Decanoyl-CoA <-> FADH2 + (2E)-Decenoyl-CoA  (cytosol)

54. (S)-Hydroxyoctanoyl-CoA hydro-lyase, EC 4.2.1.17
   (S)-Hydroxyoctanoyl-CoA <-> H2O + (2E)-Octenoyl-CoA  (cytosol)
   Genes: scaffold00008_20719_19877 and scaffold00012_92589_93359

55. Octanoyl-CoA:oxygen 2-oxidoreductase, EC 1.3.8.8
   H+ + FAD + Octanoyl-CoA <-> FADH2 + (2E)-Octenoyl-CoA  (cytosol)

56. (S)-Hydroxyhexanoyl-CoA hydro-lyase, EC 4.2.1.17
   (S)-Hydroxyhexanoyl-CoA <-> H2O + (2E)-Hexenoyl-CoA  (cytosol)
   Genes: scaffold00008_20719_19877 and scaffold00012_92589_93359

57. Hexanoyl-CoA:(acceptor) 2,3-oxidoreductase, EC 1.3.8.1
   H+ + FAD + Hexanoyl-CoA <-> FADH2 + (2E)-Hexenoyl-CoA  (cytosol)
   Genes: scaffold00008_17784_16798 and scaffold00008_19839_18688

58. cis,cis-3,6-Dodecadienoyl-CoA delta3-cis-delta2-trans-isomerase, EC 5.3.3.8
   cis,cis-3,6-Dodecadienoyl-CoA <-> trans,cis-Lauro-2,6-dienoyl-CoA  (cytosol)
   Genes: scaffold00008_20719_19877

59. 3alpha,7alpha,24-trihydroxy-5beta-cholestanoyl-CoA:NAD+ oxidoreductase, EC 1.1.1.35
   NAD + 3alpha,7alpha,24-Trihydroxy-5beta-cholestanoyl-CoA <-> H+ + NADH + 3alpha,7alpha-Dihydroxy-5beta-24-oxocholestanoyl-CoA  (cytosol)
   Genes: scaffold00008_20719_19877

60. acetyl-CoA C-acyltransferase, putative / 3-ketoacyl-CoA thiolase, putative, EC 2.3.1.16
   CoA + 3alpha,7alpha-Dihydroxy-5beta-24-oxocholestanoyl-CoA -> Propionyl-CoA + Chenodeoxyglycocholoyl-CoA  (cytosol)
   Genes: scaffold00008_22032_20848

61. 3alpha,7alpha,12alpha,24-tetrahydroxy-5beta-cholestanoyl-CoA:NAD+ oxidoreductase, EC 1.1.1.35
   NAD + 3alpha,7alpha,12alpha,24-Tetrahydroxy-5beta-cholestanoyl-CoA <-> H+ + NADH + 3alpha,7alpha,12alpha-Trihydroxy-5beta-24-oxocholestanoyl-CoA  (cytosol)
   Genes: scaffold00008_20719_19877

62. 3alpha,7alpha,12alpha,24-tetrahydroxy-5beta-cholestanoyl-CoA:NAD+ oxidoreductase, EC 1.1.1.35
   NAD + (24R,25R)-3alpha,7alpha,12alpha,24-Tetrahydroxy-5beta-cholestan-26- oyl-CoA <-> H+ + NADH + 3alpha,7alpha,12alpha-Trihydroxy-5beta-24-oxocholestanoyl-CoA  (cytosol)
   Genes: scaffold00008_20719_19877

63. (3S)-3-Hydroxyacyl-CoA:NAD+ oxidoreductase, EC 1.1.1.35
   NAD + (Hydroxymethylphenyl)succinyl-CoA <-> H+ + NADH + Benzoylsuccinyl-CoA  (cytosol)
   Genes: scaffold00008_20719_19877

64. cis-2-Methyl-5-isopropylhexa-2,5-dienoyl-CoA hydro-lyase, EC 4.2.1.17
   H2O + cis-2-Methyl-5-isopropylhexa-2,5-dienoyl-CoA <-> 3-Hydroxy-2,6-dimethyl-5-methylene-heptanoyl-CoA  (cytosol)
   Genes: scaffold00008_20719_19877 and scaffold00012_92589_93359

65. trans-2-Methyl-5-isopropylhexa-2,5-dienoyl-CoA hydro-lyase, EC 4.2.1.17
   H2O + trans-2-Methyl-5-isopropylhexa-2,5-dienoyl-CoA <-> 3-Hydroxy-2,6-dimethyl-5-methylene-heptanoyl-CoA  (cytosol)
   Genes: scaffold00008_20719_19877 and scaffold00012_92589_93359

66. (S)-3-hydroxyacyl-CoA:NAD+ oxidoreductase, EC 1.1.1.157
   H+ + NADH + 3-Oxoadipyl-CoA -> NAD + (3S)-3-Hydroxyadipyl-CoA  (cytosol)
   Genes: scaffold00008_20719_19877

67. (3S)-3-hydroxyacyl-CoA hydro-lyase, EC 4.2.1.17
   H2O + 5-Carboxy-2-pentenoyl-CoA <-> H+ + (3S)-3-Hydroxyadipyl-CoA  (cytosol)
   Genes: scaffold00008_20719_19877 and scaffold00012_92589_93359

68. FACOAL140(ISO), EC 6.2.1.3
   ATP + CoA + fa1 -> PPi + AMP + fa1coa  (cytosol)

69. FACOAL150(anteiso), EC 6.2.1.3
   ATP + CoA + fa4 -> PPi + AMP + fa4coa  (cytosol)

70. FACOAL150(ISO), EC 6.2.1.3
   ATP + CoA + fa3 -> PPi + AMP + fa3coa  (cytosol)

71. FACOAL160(ISO), EC 6.2.1.3
   ATP + CoA + fa6 -> PPi + AMP + fa6coa  (cytosol)

72. FACOAL170(anteiso), EC 6.2.1.3
   ATP + CoA + fa12 -> PPi + AMP + fa12coa  (cytosol)

73. FACOAL170(ISO), EC 6.2.1.3
   ATP + CoA + fa11 -> PPi + AMP + fa11coa  (cytosol)

74. acyl-coenzyme A ligase, EC 6.2.1.3
   ATP + CoA + Myristic acid -> PPi + H+ + AMP + Myristoyl-CoA  (cytosol)

75. (3S)-3-Hydroxyacyl-CoA hydro-lyase, EC 4.2.1.17
   (S)-3-Hydroxyacyl-CoA <-> H2O + trans-2-Enoyl-CoA  (cytosol)
   Genes: scaffold00008_20719_19877 and scaffold00012_92589_93359

76. (3R)-3-Hydroxyacyl-CoA hydro-lyase, EC 4.2.1.17
   (R)-3-Hydroxyacyl-CoA <-> H2O + cis-2,3-Dehydroacyl-CoA  (cytosol)
   Genes: scaffold00008_20719_19877 and scaffold00012_92589_93359

77. rxn07679, EC 4.2.1.17
   3-Hydroxy-OPC8-CoA <-> H2O + trans-2-Enoyl-OPC8-CoA  (cytosol)
   Genes: scaffold00008_20719_19877 and scaffold00012_92589_93359

78. rxn07683, EC 4.2.1.17
   3-Hydroxy-OPC6-CoA <-> H2O + trans-2-Enoyl-OPC6-CoA  (cytosol)
   Genes: scaffold00008_20719_19877 and scaffold00012_92589_93359

79. rxn07687, EC 4.2.1.17
   3-Hydroxy-OPC4-CoA <-> H2O + trans-2-Enoyl-OPC4-CoA  (cytosol)
   Genes: scaffold00008_20719_19877 and scaffold00012_92589_93359

80. 3-hydroxy-5-methylhex-4-enoyl-CoA hydro-lyase, EC 4.2.1.17
   H2O + (2E)-5-Methylhexa-2,4-dienoyl-CoA <-> 3-Hydroxy-5-methylhex-4-enoyl-CoA  (cytosol)
   Genes: scaffold00008_20719_19877 and scaffold00012_92589_93359

81. 3-hydroxy-5-methylhex-4-enoyl-CoA:NAD+ oxidoreductase, EC 1.1.1.35
   NAD + 3-Hydroxy-5-methylhex-4-enoyl-CoA <-> H+ + NADH + 5-Methyl-3-oxo-4-hexenoyl-CoA  (cytosol)
   Genes: scaffold00008_20719_19877

82. 3-hydroxyacyl-CoA dehydratase (3-hydroxyoctadecanoyl-CoA), EC 4.2.1.17
   (S)-3-Hydroxyoctadecanoyl-CoA <-> H2O + (2E)-Octadecenoyl-CoA  (cytosol)
   Genes: scaffold00008_20719_19877 and scaffold00012_92589_93359

83. fatty-acid-CoA ligase (decanoate transport via vectoral Co-A coupling), EC 6.2.1.3
   ATP [cytosol] + CoA [cytosol] + H+ [extracellular space] + Decanoate [extracellular space] -> PPi [cytosol] + 2 H+ [cytosol] + AMP [cytosol] + Decanoyl-CoA [cytosol]

84. fatty-acid-CoA ligase (dodecanoate transport via vectoral Co-A coupling), EC 6.2.1.3
   ATP [cytosol] + CoA [cytosol] + H+ [extracellular space] + ddca [extracellular space] -> PPi [cytosol] + 2 H+ [cytosol] + AMP [cytosol] + Lauroyl-CoA [cytosol]

85. fatty-acid-CoA ligase (tetradecanoate transport via vectoral Co-A coupling), EC 6.2.1.3
   ATP [cytosol] + CoA [cytosol] + H+ [extracellular space] + Myristic acid [extracellular space] -> PPi [cytosol] + 2 H+ [cytosol] + AMP [cytosol] + Myristoyl-CoA [cytosol]

86. fatty-acid-CoA ligase (tetradecenoate transport via vectoral Co-A coupling), EC 6.2.1.3
   ATP [cytosol] + CoA [cytosol] + H+ [extracellular space] + tetradecenoate [extracellular space] -> PPi [cytosol] + H+ [cytosol] + AMP [cytosol] + Tetradecenoyl-CoA [cytosol]

87. tetradecenoyl-coa cis-trans isomerization, EC 5.3.3.8
   Tetradecenoyl-CoA -> H+ + (2E)-Tetradecenoyl-CoA  (cytosol)
   Genes: scaffold00008_20719_19877

88. fatty-acid-CoA ligase (hexadecanoate transport via vectoral Co-A coupling), EC 6.2.1.3
   ATP [cytosol] + CoA [cytosol] + H+ [extracellular space] + Palmitate [extracellular space] -> PPi [cytosol] + 2 H+ [cytosol] + AMP [cytosol] + Palmitoyl-CoA [cytosol]

89. fatty-acid-CoA ligase (hexadecenoate transport via vectoral Co-A coupling), EC 6.2.1.3
   ATP [cytosol] + CoA [cytosol] + H+ [extracellular space] + hexadecenoate [extracellular space] -> PPi [cytosol] + H+ [cytosol] + AMP [cytosol] + Hexadecenoyl-CoA [cytosol]

90. hexadecenoyl-coa cis-trans isomerization, EC 5.3.3.8
   Hexadecenoyl-CoA -> H+ + (2E)-Hexadecenoyl-CoA  (cytosol)
   Genes: scaffold00008_20719_19877

91. fatty-acid-CoA ligase (octadecanoate transport via vectoral Co-A coupling), EC 6.2.1.3
   ATP [cytosol] + CoA [cytosol] + H+ [extracellular space] + ocdca [extracellular space] -> PPi [cytosol] + 2 H+ [cytosol] + AMP [cytosol] + strcoa [cytosol]

92. fatty-acid-CoA ligase (octadecenoate transport via vectoral Co-A coupling), EC 6.2.1.3
   ATP [cytosol] + CoA [cytosol] + H+ [extracellular space] + octadecenoate [extracellular space] -> PPi [cytosol] + H+ [cytosol] + AMP [cytosol] + Octadecenoyl-CoA [cytosol]

93. Octadecenoyl-coa cis-trans isomerization, EC 5.3.3.8
   Octadecenoyl-CoA -> (2E)-Octadecenoyl-CoA  (cytosol)
   Genes: scaffold00008_20719_19877

94. fatty-acid-CoA ligase (hexanoate transport via vectoral Co-A coupling), EC 6.2.1.3
   ATP [cytosol] + CoA [cytosol] + H+ [extracellular space] + Hexanoate [extracellular space] -> PPi [cytosol] + 2 H+ [cytosol] + AMP [cytosol] + Hexanoyl-CoA [cytosol]

95. fatty-acid-CoA ligase (octanoate transport via vectoral Co-A coupling), EC 6.2.1.3
   ATP [cytosol] + CoA [cytosol] + H+ [extracellular space] + octanoate [extracellular space] -> PPi [cytosol] + 2 H+ [cytosol] + AMP [cytosol] + Octanoyl-CoA [cytosol]

96. 3-hydroxyacyl-CoA dehydrogenase (3-oxooctadecanoyl-CoA), EC 1.1.1.35
   NAD + (S)-3-Hydroxyoctadecanoyl-CoA -> H+ + NADH + 3-Oxostearoyl-CoA  (cytosol)
   Genes: scaffold00008_20719_19877

97. 3-ketoacyl-CoA thiolase, EC 2.3.1.16
   CoA + 3-Oxostearoyl-CoA -> H+ + Acetyl-CoA + Palmitoyl-CoA  (cytosol)
   Genes: scaffold00008_22032_20848

98. octanoyl-CoA ligase, EC 6.2.1.3
   ATP + CoA + octanoate -> PPi + H+ + AMP + Octanoyl-CoA  (cytosol)

99. fatty-acid--CoA ligase (octadecynoate), EC 6.2.1.3
   ATP + CoA + octadecynoate -> PPi + AMP + Octadecynoyl-CoA  (cytosol)

100. acyl-coenzyme A ligase, EC 6.2.1.3
   ATP + CoA + ocdca -> PPi + H+ + AMP + strcoa  (cytosol)

101. acyl-coenzyme A ligase, EC 6.2.1.3
   ATP + CoA + ddca -> PPi + H+ + AMP + Lauroyl-CoA  (cytosol)

102. fatty-acid--CoA ligase (decanoate), peroxisomal, EC 6.2.1.3
   ATP + CoA + Decanoate -> PPi + H+ + AMP + Decanoyl-CoA  (cytosol)

103. fatty-acid--CoA ligase (Iso-C16:1), EC 6.2.1.3
   ATP + CoA + Fatty acid (Iso-C16:1) <-> PPi + H+ + AMP + Iso-C16:1 CoA  (cytosol)

104. fatty-acid--CoA ligase (anteiso-C17:1), EC 6.2.1.3
   ATP + CoA + Fatty acid (Anteiso-C17:1) <-> PPi + H+ + AMP + Anteiso-C17:1 CoA  (cytosol)

105. fatty-acid--CoA ligase (Iso-C17:1), EC 6.2.1.3
   ATP + CoA + Fatty acid (Iso-C17:1) <-> PPi + H+ + AMP + Iso-C17:1 CoA  (cytosol)

106. fatty-acid--CoA ligase (Iso-C14:0), EC 6.2.1.3
   ATP + CoA + fa1 -> PPi + AMP + Iso-C14:0 CoA  (cytosol)

107. fatty-acid--CoA ligase (anteiso-C15:0), EC 6.2.1.3
   ATP + CoA + fa4 -> PPi + AMP + Anteiso-C15:0 CoA  (cytosol)

108. fatty-acid--CoA ligase (Iso-C15:0), EC 6.2.1.3
   ATP + CoA + fa3 -> PPi + AMP + Iso-C15:0 CoA  (cytosol)

109. fatty-acid--CoA ligase (Iso-C16:0), EC 6.2.1.3
   ATP + CoA + fa6 -> PPi + AMP + Iso-C16:0 CoA  (cytosol)

110. fatty-acid--CoA ligase (Iso-C17:0), EC 6.2.1.3
   ATP + CoA + fa11 -> PPi + AMP + Iso-C17:0 CoA  (cytosol)

111. acyl coa transferase (c18:1(c9)), EC 6.2.1.3
   ATP + CoA + Oleate -> PPi + H+ + AMP + cis-octadec-9-enoyl-coa  (cytosol)

112. 3-Hydroxy-2-methylpropanoate:NAD+ oxidoreductase, EC 1.1.1.35
   NAD + (2R)-3-hydroxy-2-methylpropanoate <-> H+ + NADH + (2S)-2-methyl-3-oxopropanoate  (cytosol)
   Genes: scaffold00008_20719_19877

Genes: scaffold00008_22032_20848, scaffold00008_17784_16798, scaffold00008_19839_18688, scaffold00008_20719_19877, scaffold00012_92589_93359